AGORA2 Klebsiella pneumoniae 540 1460: Xenobiotics metabolism
Organism: Klebsiella pneumoniae 540 1460
68 reactions and 61 genes.
Reactions are grouped by the subsystem they have in other AGORA2 strains.

1. Atrazine: acetone transferase (ACTNT)
   2 Atrazine + O2 <=> 2 Acetone + 2 Deisopropylatrazine  (cytoplasm)
   Genes: WP_004151219.1

2. Deethylatrazine monooxygenase (DEAMO)
   2 Deethylatrazine + O2 <=> 2 Acetone + 2 Deisopropyldeethylatrazine  (cytoplasm)
   Genes: WP_004151219.1

3. Deisopropylatrazine monooxygenase (DIPAMO)
   2 Deisopropylatrazine + O2 <=> 2 Acetaldehyde + 2 Deisopropyldeethylatrazine  (cytoplasm)
   Genes: WP_004151219.1

4. Atrazine: Deethylatrazine methyltransferase (DEAMT)
   2 Atrazine + O2 <=> 2 Acetaldehyde + 2 Deethylatrazine  (cytoplasm)
   Genes: WP_004151219.1

5. fluoroacetaldehyde:L-threonine aldehydetransferase (FLAALDAT)
   Fluoroacetaldehyde + L-threonine <=> 4-Fluoro-L-threonine + Acetaldehyde  (cytoplasm)
   Genes: WP_004149616.1

6. alcophosphamide:NAD+ oxidoreductase (APOR)
   Aldophosphamide + H+ + NADH <=> Alcophosphamide + NAD+  (cytoplasm)
   Genes: J053_RS10745 or J053_RS07425 or J053_RS16580 or WP_002904422.1 or J053_RS0127910 or WP_004151164.1 or WP_004151427.1 or WP_020314595.1 or J053_RS21940 or WP_002901258.1 or WP_004151585.1 or J053_RS21550 or J053_RS23755 or WP_002886990.1 or WP_002901714.1

7. 2-carboxybenzaldehyde dehydrogenase (CBZALDDH)
   H2O + NAD+ + o-Formylbenzoic acid <=> 2 H+ + NADH + Phthalate  (cytoplasm)
   Genes: WP_002905425.1 or WP_002913227.1 or WP_002920570.1 or J053_RS03750 or J053_RS22380

8. 2-Hydroxy-6-oxo-6-(2-carboxyphenyl)-hexa-2,4-dienoate hydrolase (HOHDNTH)
   2-Hydroxy-6-oxo-6-(2-carboxyphenyl)-hexa-2,4-dienoate + H2O <=> H+ + 2-Oxopent-4-enoate + Phthalate  (cytoplasm)
   Genes: J053_RS02105

9. 2-Hydroxy-6-oxo-(2-aminophenyl)-hexa-2,4-dienoate benzoylhydrolase (HOAPHDBH)
   2-Hydroxy-6-oxo-(2-aminophenyl)-hexa-2,4-dienoate + H2O <=> anthranilate + H+ + 2-Oxopent-4-enoate  (cytoplasm)
   Genes: J053_RS02105

10. 2-Hydroxy-6-oxo-octa-2,4-dienoate acylhydrolase (HOODAH)
   2-Hydroxy-6-oxo-octa-2,4-dienoate + H2O <=> H+ + 2-Oxopent-4-enoate + Propionate  (cytoplasm)
   Genes: J053_RS02105

11. Cyclohexylamine:oxygen oxidoreductase (deaminating) (CHAOR)
   Cyclohexylamine + H2O + O2 => Cyclohexanone + Hydrogen peroxide + Ammonium  (cytoplasm)
   Genes: WP_004152217.1 or J053_RS15215 or WP_002914076.1

12. (1-Hydroxycyclohexan-1-yl)acetyl-CoA cyclohexanone-lyase (HCHACHL)
   (1-Hydroxycyclohexan-1-yl)acetyl-CoA <=> Acetyl-CoA + Cyclohexanone + H+  (cytoplasm)
   Genes: J053_RS05330 or WP_004151836.1

13. Cyclohexane Reductase (NADH) (CHXNR)
   Cyclohexane + H+ + NADH + O2 => Cyclohexanol + H2O + NAD+  (cytoplasm)
   Genes: WP_004151219.1

14. Chlorobenzene Reductase (CLBR)
   H+ + Monochlorobenzene + NADH + O2 => 3-Chloro-cis-1,2-dihydroxycyclohexa-3,5-diene + NAD+  (cytoplasm)
   Genes: J053_RS16830

15. cis-3-Chloro-2-propene-1-ol:NAD+ oxidoreductase (CLPOR)
   cis-3-Chloro-2-propene-1-ol + NAD+ <=> cis-3-Chloroallyl aldehyde + H+ + NADH  (cytoplasm)
   Genes: WP_002904422.1 or J053_RS16580 or J053_RS07425 or J053_RS10745 or WP_020314595.1 or WP_004151427.1 or WP_004151164.1 or J053_RS0127910 or WP_002901258.1 or J053_RS21940 or WP_002886990.1 or WP_002901714.1 or J053_RS23755 or J053_RS21550 or WP_004151585.1

16. Cephalosporin-C acetylhdrolase (CSPRNAH)
   Cephalosporin C + H2O <=> Acetate + Deacetylcephalosporin C + H+  (cytoplasm)
   Genes: WP_002883417.1

17. 9H-carbazole,NADH:oxygen oxidoreductase (2,3-hydroxylating) (CZLOR)
   Carbazole + H+ + NADH + O2 => 2-Aminobiphenyl-2,3-diol + NAD+  (cytoplasm)
   Genes: J053_RS16830

18. Dibenzo-p-dioxin Reductase (DBDOR)
   Dibenzo-p-dioxin + NADH + O2 => NAD+ + 2,2,3-Trihydroxydiphenylether  (cytoplasm)
   Genes: J053_RS16830

19. Malonyl-CoA:3,4-dichloroaniline N-malonyltransferase (DCAMT)
   3,4-Dichloroaniline + Malonyl-CoA <=> N-(3,4-Dichlorophenyl)-malonamate + CoA  (cytoplasm)
   Genes: WP_002906551.1 or J053_RS23600

20. 1,4-Dichlorobenzene Reductase (DCBR)
   1,4-Dichlorobenzene + H+ + NADH + O2 => 3,6-Dichloro-cis-1,2-dihydroxycyclohexa-3,5-diene + NAD+  (cytoplasm)
   Genes: J053_RS16830

21. Dichloromethane chloride-lyase (chloride-hydrolysing) (DCMTHCL)
   Dichloromethane + H2O <=> 2 Hydrochloric Acid + formaldehyde  (cytoplasm)
   Genes: J053_RS14515 or J053_RS21290 or WP_002883383.1

22. formaldehyde:NAD+ oxidoreductase (mycothiol-formylating) (FALDOR)
   formaldehyde + Mycothiol + NAD+ <=> H+ + NADH + S-Formylmycothiol  (cytoplasm)
   Genes: J053_RS03750 or J053_RS22380 or WP_002905425.1 or WP_002920570.1 or WP_002913227.1

23. 5,6-dihydro-5-fluorouracil amidohydrolase (DHFUAH)
   5,6-Dihydro-5-fluorouracil + H2O <=> alpha-Fluoro-beta-ureidopropionic acid + H+  (cytoplasm)
   Genes: J053_RS26130 or J053_RS19735 or J053_RS00070

24. Dibenzofuran Reductase (DNFR)
   Dibenzofuran + H+ + NADH + O2 => NAD+ + 2,2,3-Trihydroxybiphenyl  (cytoplasm)
   Genes: J053_RS16830

25. 5-deoxy-5-fluorocytidine aminohydrolase (DOFCAH)
   5-Deoxy-5-fluorocytidine + H2O + H+ <=> 5-Deoxy-5-fluorouridine + Ammonium  (cytoplasm)
   Genes: J053_RS03325

26. 2,5-Dioxopiperazine amidohydrolase (DOPZNAH)
   2,5-Dioxopiperazine + H2O <=> Glycylglycine  (cytoplasm)
   Genes: WP_002904788.1

27. Ethylbenzene Reductase (EBZNR)
   Ethylbenzene + H+ + NADH + O2 => cis-1,2-Dihydro-3-ethylcatechol + NAD+  (cytoplasm)
   Genes: J053_RS16830

28. Fluorobenzene Reductase: NADPH (FBENR)
   Fluorobenzene + H+ + NADH + O2 => 1-Fluorocyclohexadiene-cis,cis-1,2-diol + NAD+  (cytoplasm)
   Genes: J053_RS16830

29. Fluorobenzene Reductase: NADH (FBR)
   Fluorobenzene + H+ + NADH + O2 => 4-Fluorocyclohexadiene-cis,cis-1,2-diol + NAD+  (cytoplasm)
   Genes: J053_RS16830

30. 4-formylbenzenesulfonate:NAD+ oxidoreductase (FBSOR)
   4-Sulfobenzaldehyde + H2O + NAD+ <=> 4-Sulfobenzoate + 2 H+ + NADH  (cytoplasm)
   Genes: WP_004151217.1

31. ATP:5-fluorodeoxyuridine 5-phosphotransferase (FDOUPT)
   5-Fluorodeoxyuridine + ATP <=> 5-Fluorodeoxyuridine monophosphate + ADP  (cytoplasm)
   Genes: WP_002915158.1

32. fluorene,NADH:oxygen oxidoreductase (FOR)
   Diphenylenemethane + H+ + NADH + O2 => Diphenylene carbinol + H2O + NAD+  (cytoplasm)
   Genes: J053_RS16830

33. ATP:5-fluorouridine 5-phosphotransferase (FUDNPT)
   5-Fluorouridine + ATP <=> 5-Fluorouridine monophosphate + ADP  (cytoplasm)
   Genes: WP_004151082.1 or J053_RS20410

34. 5-fluorouridine monophosphate:diphosphate phospho-alpha-D-ribosyl-transferase (FUMNPRT)
   5-Fluorouracil + H+ + 5-Phospho-alpha-D-ribose 1-diphosphate <=> 5-Fluorouridine monophosphate + Diphosphate  (cytoplasm)
   Genes: J053_RS18730 or WP_002913213.1

35. ATP:guanidinoethyyl-methyl-phosphate phosphotransferase (GEMPPT)
   ATP + Guanidinoethyl methyl phosphate <=> ADP + H+ + N-Phosphoguanidinoethyl methyl phosphate  (cytoplasm)
   Genes: J053_RS06530

36. 4-Hydroxybenzoylformate carboxy-lyase (HBZLFCL)
   4-Hydroxybenzoylformate + H+ <=> 4-Hydroxybenzaldehyde (iJN746) + CO2  (cytoplasm)
   Genes: J053_RS16820 or J053_RS26410

37. Trichloroethanol:NAD+ Oxidoreductase (HMR_7038), EC 1.1.1.1
   Chloral Hydrate + H+ + NADH => Trichloroethanol + H2O + NAD+  (cytoplasm)
   Genes: WP_002901258.1 or J053_RS21940 or WP_002901714.1 or WP_002886990.1 or WP_004151585.1 or J053_RS21550 or J053_RS23755 or J053_RS07425 or J053_RS16580 or WP_002904422.1 or J053_RS10745 or WP_004151427.1 or WP_020314595.1 or J053_RS0127910 or WP_004151164.1

38. 4-Hydroxymethylsalicylaldehyde: NAD+ Oxidoreductase (HMSALDOR)
   2-Hydroxy-4-hydroxymethyl-benzaldehyde + H2O + NAD+ <=> 4-Hydroxymethylsalicylate + 2 H+ + NADH  (cytoplasm)
   Genes: WP_002913227.1 or WP_002920570.1 or WP_002905425.1 or J053_RS22380 or J053_RS03750

39. 1-Hydroxy-2-naphthaldehyde: NAD+ Oxidoreductase (HNALDOR)
   1-Hydroxy-2-naphthaldehyde + H2O + NAD+ <=> 1-Hydroxy-2-naphthoate + 2 H+ + NADH  (cytoplasm)
   Genes: WP_002920570.1 or WP_002913227.1 or WP_002905425.1 or J053_RS22380 or J053_RS03750

40. 2-hydroxy-6-oxocyclohexane-1-carbonyl-CoA hydrolase (decyclizing) (HOCHCCOAH)
   6-Oxo-2-hydroxycyclohexane-1-carboxyl-CoA + H2O <=> 3-Hydroxypimelyl-CoA + H+  (cytoplasm)
   Genes: WP_004151123.1 or J053_RS19600 or WP_009652884.1 or J053_RS07500

41. 6-oxocyclohex-1-ene-1-carbonyl-CoA hydrolase (decyclizing) (OCHCCOAH)
   6-Ketoxycyclohex-1-ene-1-carboxyl-CoA + 2 H2O <=> 3-Hydroxypimelyl-CoA + H+  (cytoplasm)
   Genes: J053_RS02105

42. 4-hydroxy-5-phenyltetrahydro-1,3-oxazin-2-one:NAD+ oxidoreductase (HPTHOOR)
   4-Hydroxy-5-phenyltetrahydro-1,3-oxazin-2-one + NAD+ <=> 5-Phenyl-1,3-oxazinane-2,4-dione + H+ + NADH  (cytoplasm)
   Genes: J053_RS23755 or WP_004151585.1 or J053_RS21550 or WP_002886990.1 or WP_002901714.1 or J053_RS21940 or WP_002901258.1 or WP_004151164.1 or J053_RS0127910 or WP_020314595.1 or WP_004151427.1 or J053_RS10745 or WP_002904422.1 or J053_RS16580 or J053_RS07425

43. 3-Isopropylbut-3-enoyl-CoA thioesterase (IPBET)
   3-Isopropylbut-3-enoyl-CoA + H2O <=> 3-Isopropylbut-3-enoic acid + CoA + 2 H+  (cytoplasm)
   Genes: WP_009652884.1 or J053_RS07500 or WP_004151123.1 or J053_RS19600

44. 4-isopropylbenzoate:oxygen 2,3-oxidoreductase (IPBZOR)
   H+ + NADH + O2 + p-Cumate => cis-2,3-Dihydroxy-2,3-dihydro-p-cumate + NAD+  (cytoplasm)
   Genes: J053_RS16830

45. 4-Isopropenyl-2-oxy-cyclohexanecarboxyl-CoA Hydrolase (IPOCHCCOAH)
   4-Isopropenyl-2-ketocyclohexane-1-carboxyl-CoA + H2O <=> 3-Isopropenylpimelyl-CoA + H+  (cytoplasm)
   Genes: J053_RS02105

46. 2-Ketocyclohexane-1-carboxyl-CoA Hydrolase (KCHCCOAH)
   2-Oxocyclohexane-1-carbonyl-CoA + H2O <=> 2 H+ + Pimeloyl-CoA  (cytoplasm)
   Genes: J053_RS07500 or WP_009652884.1 or WP_004151123.1 or J053_RS19600

47. ATP:5-methyldeoxycytidine-5-phosphate phosphotransferase (MDOCPPT)
   ATP + Deoxy-5-methylcytidylate <=> 5-Methyldeoxycytidine diphosphate + ADP  (cytoplasm)
   Genes: WP_002889306.1

48. 3-Methylsalicylaldehyde: NAD+ Oxidoreductase (MSALDOR)
   H2O + 2-Hydroxy-3-methylbenzaldehyde + NAD+ <=> 3-Methylsalicylate + 2 H+ + NADH  (cytoplasm)
   Genes: J053_RS22380 or J053_RS03750 or WP_002920570.1 or WP_002913227.1 or WP_002905425.1

49. narbomycin,reduced ferredoxin:oxygen oxidoreductase (pikromycin-forming) (NMCNRFOR)
   H+ + NADPH + Narbomycin + O2 => H2O + NADP+ + Pikromycin  (cytoplasm)
   Genes: WP_004151384.1

50. 1-Naphthaldehyde: NAD+ Oxidoreductase (NPTHALDOR)
   1-Naphthaldehyde + H2O + NAD+ <=> alpha-Naphthoic acid + 2 H+ + NADH  (cytoplasm)
   Genes: WP_002905425.1 or WP_002913227.1 or WP_002920570.1 or J053_RS03750 or J053_RS22380

51. 1-Naphthoate Reductase (NTHTR)
   alpha-Naphthoic acid + H+ + NADH + O2 => cis-1,2-Dihydroxy-1,2-dihydro-8-carboxynaphthalene + NAD+  (cytoplasm)
   Genes: J053_RS16830

52. 2-Naphthaldehyde: NAD+ Oxidoreductase (NPTHLTOR)
   2-Naphthaldehyde + H2O + NAD+ <=> beta-Naphthoic acid + 2 H+ + NADH  (cytoplasm)
   Genes: WP_002913227.1 or WP_002920570.1 or WP_002905425.1 or J053_RS22380 or J053_RS03750

53. 6-Oxo-2-hydroxy-7-(4-chlorophenyl)-3,8,8-trichloroocta-2E,4E,7E-trienoate hydrolase (OHTCOTH)
   6-Oxo-2-hydroxy-7-(4-chlorophenyl)-3,8,8-trichloroocta-2E,4E,7E- trienoate + H2O <=> 2-(4-Chlorophenyl)-3,3-dichloropropenoate + H+ + 2-Hydroxy-3-chloropenta-2,4-dienoate  (cytoplasm)
   Genes: J053_RS02105

54. o-Toluate Reductase (OTLTR)
   2-Methylbenzoic acid + H+ + NADH + O2 => 1,2-Dihydroxy-6-methylcyclohexa-3,5-dienecarboxylate + NAD+  (cytoplasm)
   Genes: J053_RS16830

55. Penicillin hydrolase (PCNH)
   H2O + Penicillin <=> H+ + Penicilloic acid  (cytoplasm)
   Genes: J053_RS00070 or J053_RS26130 or J053_RS19735

56. Penicillin G Hydrolase (PNCLNH)
   H2O + Penicillin G => Benzylpenicilloic acid + H+  (cytoplasm)
   Genes: J053_RS19735 or J053_RS26130 or J053_RS00070

57. Paraoxon Hydrolase (POXNH)
   H2O + Paraoxon <=> 4-nitrophenolate + Diethylphosphoric acid + H+  (cytoplasm)
   Genes: WP_002923203.1 or J053_RS20715

58. Parathion Hydrolase (PTHNH)
   H2O + Parathion <=> 4-nitrophenolate + Diethylthiophosphoric acid + H+  (cytoplasm)
   Genes: WP_002923203.1 or J053_RS20715

59. 2-phenyl-1,3-propanediol monocarbamate:NAD+ oxidoreductase (PPDMCOR)
   2-Phenyl-1,3-propanediol monocarbamate + NAD+ <=> 3-Carbamoyl-2-phenylpropionaldehyde + H+ + NADH  (cytoplasm)
   Genes: WP_002886990.1 or WP_002901714.1 or WP_004151585.1 or J053_RS21550 or J053_RS23755 or WP_002901258.1 or J053_RS21940 or WP_004151427.1 or WP_020314595.1 or J053_RS0127910 or WP_004151164.1 or J053_RS07425 or J053_RS16580 or WP_002904422.1 or J053_RS10745

60. Styrene-oxide isomerase (SOI)
   Styrene oxide <=> phenylacetaldehyde  (cytoplasm)
   Genes: WP_002915711.1

61. Styrene Reductase (STRNR)
   H+ + NADH + O2 + Styrene => NAD+ + Styrene cis-glycol  (cytoplasm)
   Genes: J053_RS16830

62. 1,2,4-Trichlorobenzene Reductase (TCLBR)
   H+ + NADH + O2 + Trichlorobenzene A => NAD+ + 3,4,6-Trichloro-cis-1,2-dihydroxycyclohexa-3,5-diene  (cytoplasm)
   Genes: J053_RS16830

63. trans-3-Chloro-2-propene-1-ol:NAD+ oxidoreductase (TCLPOR)
   NAD+ + trans-3-Chloro-2-propene-1-ol <=> H+ + NADH + trans-3-Chloroallyl aldehyde  (cytoplasm)
   Genes: WP_004151585.1 or J053_RS21550 or J053_RS23755 or WP_002901714.1 or WP_002886990.1 or J053_RS21940 or WP_002901258.1 or J053_RS0127910 or WP_004151164.1 or WP_004151427.1 or WP_020314595.1 or J053_RS10745 or J053_RS16580 or J053_RS07425 or WP_002904422.1

64. toluene, ferredoxin:oxygen oxidoreductase (TFDXNOR)
   Hydroxymethylbenzene|Phenylcarbinol|Phenylmethanol|Benzenemethanol|alpha-Hydroxytoluene|Benzyl alcohol + Oxidized ferredoxin + H2O <=> Reduced ferredoxin + O2 + Toluene  (cytoplasm)
   Genes: WP_004151219.1

65. 6-thioinosine 5-monophosphate:NAD+ oxidoreductase (TIMNPOR)
   6-Thioinosine 5-monophosphate + H2O + NAD+ <=> 6-Thioxanthine 5-monophosphate + H+ + NADH  (cytoplasm)
   Genes: WP_004151980.1

66. toluene-4-sulfonate,NADH:oxygen oxidoreductase (3,4-hydroxylating, sulfite-forming) (TLNSOR)
   NADH + O2 + Toluene-4-sulfonate => 4-Methylcatechol + NAD+ + Sulfite  (cytoplasm)
   Genes: J053_RS16830

67. Toluate Reductase (TLTR)
   H+ + NADPH + O2 + Toluate => cis-1,2-Dihydroxy-4-methylcyclohexa-3,5-diene-1-carboxylate + NADP+  (cytoplasm)
   Genes: J053_RS16830

68. ATP:viomycin O-phosphotransferase (VMCNPT)
   ATP + Viomycin <=> ADP + H+ + O-Phosphoviomycin  (cytoplasm)
   Genes: WP_002884819.1 or J053_RS05860

Genes: WP_004151219.1, J053_RS10745, J053_RS07425, J053_RS16580, WP_002904422.1, J053_RS0127910, WP_004151164.1, WP_004151427.1, WP_020314595.1, J053_RS21940, WP_002901258.1, WP_004151585.1, J053_RS21550, J053_RS23755, WP_002886990.1, WP_002901714.1, WP_002905425.1, WP_002913227.1, WP_002920570.1, J053_RS03750, J053_RS22380, WP_004152217.1, J053_RS15215, WP_002914076.1, J053_RS16830, WP_002883417.1, WP_002906551.1, J053_RS23600, J053_RS14515, J053_RS21290, WP_002883383.1, J053_RS26130, J053_RS19735, J053_RS00070, J053_RS03325, WP_002904788.1, WP_004151217.1, WP_002915158.1, WP_004149616.1, WP_004151082.1, J053_RS20410, J053_RS18730, WP_002913213.1, J053_RS06530, J053_RS16820, J053_RS26410, J053_RS05330, WP_004151836.1, J053_RS02105, WP_004151123.1, J053_RS19600, WP_009652884.1, J053_RS07500, WP_002889306.1, WP_004151384.1, WP_002923203.1, J053_RS20715, WP_002915711.1, WP_004151980.1, WP_002884819.1, J053_RS05860